Metabolic pathways - Cercospora beticola (part 10 of 10)
KEGG pathway cbet01100
Organism: Cercospora beticola (Eukaryotes > Fungi > Ascomycetes > Dothideomycetes)
Derived from the reference map by orthology, which does not show that the pathway is active here.

## Further reactions
- N-Trimethyl-2-aminoethylphosphonate <=> CMP-N-trimethyl-2-aminoethylphosphonate. CTP + N-Trimethyl-2-aminoethylphosphonate <=> Diphosphate + CMP-N-trimethyl-2-aminoethylphosphonate (R02590, EC 2.7.7.15). Catalysed by choline-phosphate cytidylyltransferase: CB0940_04847.
- beta-D-Fructose 6-phosphate <=> alpha-D-Glucose 6-phosphate. alpha-D-Glucose 6-phosphate <=> beta-D-Fructose 6-phosphate (R02740, EC 5.3.1.9). Catalysed by glucose-6-phosphate isomerase: CB0940_04223.
- 2-Deoxy-D-ribose 5-phosphate <=> Deoxyribose. 2-Deoxy-D-ribose 5-phosphate + ADP <=> Deoxyribose + ATP (R02750, EC 2.7.1.15). Catalysed by ribokinase: CB0940_09395.
- 3-Oxoacyl-[acyl-carrier protein] <=> (3R)-3-Hydroxyacyl-[acyl-carrier protein]. (3R)-3-Hydroxyacyl-[acyl-carrier protein] + NADP+ <=> 3-Oxoacyl-[acyl-carrier protein] + NADPH + H+ (R02767, EC 1.1.1.100). Catalysed by 3-oxoacyl-[acyl-carrier protein] reductase: CB0940_02284, CB0940_02822, CB0940_06320, CB0940_06647, CB0940_08000, CB0940_08115.
- XTP <=> Xanthosine 5'-phosphate. XTP + H2O <=> Xanthosine 5'-phosphate + Diphosphate (R02720, EC 3.6.1.66). Catalysed by XTP/dITP diphosphohydrolase: CB0940_09099.
- 5-Hydroxyindoleacetaldehyde <=> Serotonin. Serotonin + H2O + Oxygen <=> 5-Hydroxyindoleacetaldehyde + Ammonia + Hydrogen peroxide (R02908, EC 1.4.3.4). Catalysed by monoamine oxidase: CB0940_02431, CB0940_11680.
- Pantetheine <=> Pantetheine 4'-phosphate. ATP + Pantetheine <=> ADP + Pantetheine 4'-phosphate (R02971, EC 2.7.1.33). Catalysed by type II pantothenate kinase: CB0940_06021.
- Leukotriene B4 <=> Leukotriene A4. Leukotriene A4 + H2O <=> Leukotriene B4 (R03057, EC 3.3.2.6). Catalysed by leukotriene-A4 hydrolase: CB0940_04189.
- 3-Mercaptolactate <=> Mercaptopyruvate. 3-Mercaptolactate + NAD+ <=> Mercaptopyruvate + NADH + H+ (R03104, EC 1.1.1.27). Catalysed by L-lactate dehydrogenase: CB0940_07988.
- O-Acetyl-L-homoserine <=> L-Cystathionine. O-Acetyl-L-homoserine + L-Cysteine <=> L-Cystathionine + Acetate (R03217, EC 2.5.1.48). Catalysed by cystathionine gamma-synthase: CB0940_04460, CB0940_05601, CB0940_11996.
- 4-Trimethylammoniobutanal <=> 4-Trimethylammoniobutanoate. 4-Trimethylammoniobutanal + NAD+ + H2O <=> 4-Trimethylammoniobutanoate + NADH + H+ (R03283, EC 1.2.1.3). Catalysed by aldehyde dehydrogenase (NAD+): CB0940_00914, CB0940_05132, CB0940_06012, CB0940_06734, CB0940_07045, CB0940_07665, CB0940_09080, CB0940_09793.
- Pseudouridine <=> Pseudouridine 5'-phosphate. ATP + Pseudouridine <=> ADP + Pseudouridine 5'-phosphate (R03315, EC 2.7.1.83). Catalysed by pseudouridylate synthase / pseudouridine kinase: CB0940_10628.
- N6,N6,N6-Trimethyl-L-lysine <=> (3S)-3-Hydroxy-N6,N6,N6-trimethyl-L-lysine. N6,N6,N6-Trimethyl-L-lysine + 2-Oxoglutarate + Oxygen <=> (3S)-3-Hydroxy-N6,N6,N6-trimethyl-L-lysine + Succinate + CO2 (R03451, EC 1.14.11.8). Catalysed by trimethyllysine dioxygenase: CB0940_06400.
- 2-Hydroxyglutarate <=> 2-Oxoglutarate. 2-Hydroxyglutarate + FAD <=> 2-Oxoglutarate + FADH2 (R03534, EC 1.1.99.2). Catalysed by 2-hydroxyglutarate dehydrogenase: CB0940_03203.
- 3'-AMP <=> Adenosine. 3'-AMP + H2O <=> Adenosine + Orthophosphate (R01562, EC 3.1.3.6). Catalysed by 5'/3'-nucleotidase: CB0940_05374.
- 3'-UMP <=> Uridine. 3'-UMP + H2O <=> Uridine + Orthophosphate (R01877, EC 3.1.3.6). Catalysed by 5'/3'-nucleotidase: CB0940_05374.
- Cyanate <=> Carbamate. Cyanate + H+ + HCO3- <=> CO2 + Carbamate (R03546, EC 4.2.1.104). Catalysed by cyanate lyase: CB0940_02694.
- Carbamate <=> Carbamoyl phosphate. ATP + Carbamate <=> ADP + Carbamoyl phosphate (R01395, EC 6.3.5.5). Catalysed by carbamoyl-phosphate synthase large subunit: CB0940_03847; carbamoyl-phosphate synthase small subunit: CB0940_08852; carbamoyl-phosphate synthase / aspartate carbamoyltransferase: CB0940_06934.
- D-Allose 6-phosphate <=> D-Allulose 6-phosphate (R09030, EC 5.3.1.6). Catalysed by ribose 5-phosphate isomerase B: CB0940_04246.
- Linoleate <=> Phosphatidylcholine. Phosphatidylcholine + H2O <=> 1-Acyl-sn-glycero-3-phosphocholine + Linoleate (R07064, EC 3.1.1.4). Catalysed by TAG lipase / steryl ester hydrolase / phospholipase A2 / LPA acyltransferase: CB0940_01903; cytosolic phospholipase A2: CB0940_03315.
- Glutaminyl-tRNA <=> L-Glutamine. ATP + L-Glutamine + tRNA(Gln) <=> AMP + Diphosphate + Glutaminyl-tRNA (R03652, EC 6.1.1.18). Catalysed by glutaminyl-tRNA synthetase: CB0940_03554.
- 5,6-Dihydroxyindole <=> Indole-5,6-quinone. 2 5,6-Dihydroxyindole + Oxygen <=> 2 Indole-5,6-quinone + 2 H2O (R04884, EC 1.14.18.1). Catalysed by tyrosinase: CB0940_02220, CB0940_03657, CB0940_03732, CB0940_04199, CB0940_05011, CB0940_05259, CB0940_05543, CB0940_06070, CB0940_06199, CB0940_07852, CB0940_10398, CB0940_10441, CB0940_10613.
- Aminoacetone <=> Methylglyoxal. Aminoacetone + H2O + Oxygen <=> Methylglyoxal + Ammonia + Hydrogen peroxide (R02529, EC 1.4.3.21, 1.4.3.4). Catalysed by monoamine oxidase: CB0940_02431, CB0940_11680; primary-amine oxidase: CB0940_02929, CB0940_05055, CB0940_05144, CB0940_09827, CB0940_10032, CB0940_10532, CB0940_10585.
- Phylloquinone <=> Phylloquinol. Phylloquinone + NADH + H+ <=> Phylloquinol + NAD+ (R03816, EC 1.6.5.2). Catalysed by NAD(P)H dehydrogenase (quinone): CB0940_03878, CB0940_08948.
- Tryparedoxin <=> Tryparedoxin disulfide. 2'-Deoxyribonucleoside diphosphate + Tryparedoxin disulfide + H2O <=> Ribonucleoside diphosphate + Tryparedoxin (R08363, EC 1.17.4.1). Catalysed by ribonucleoside-diphosphate reductase subunit M1: CB0940_04901; ribonucleoside-diphosphate reductase subunit M2: CB0940_02524.
- Protein lysine <=> Protein N6-methyl-L-lysine. Protein lysine + S-Adenosyl-L-methionine <=> Protein N6-methyl-L-lysine + S-Adenosyl-L-homocysteine (R03875, EC 2.1.1.354, 2.1.1.355, 2.1.1.359, 2.1.1.360). Catalysed by [histone H3]-lysine4 N-trimethyltransferase ASH1L: CB0940_05501; [histone H3]-lysine9 N-trimethyltransferase SUV39H: CB0940_00773; [histone H3]-lysine4 N-trimethyltransferase SETD1: CB0940_11106; [histone H3]-lysine79 N-trimethyltransferase: CB0940_03229; [histone H3]-lysine36 N-trimethyltransferase: CB0940_03419.
- Protein N6-methyl-L-lysine <=> Protein N6,N6-dimethyl-L-lysine. S-Adenosyl-L-methionine + Protein N6-methyl-L-lysine <=> S-Adenosyl-L-homocysteine + Protein N6,N6-dimethyl-L-lysine (R04866, EC 2.1.1.354, 2.1.1.355, 2.1.1.359, 2.1.1.360, 2.1.1.362). Catalysed by [histone H3]-lysine4 N-trimethyltransferase ASH1L: CB0940_05501; [histone H3]-lysine9 N-trimethyltransferase SUV39H: CB0940_00773; [histone H3]-lysine4 N-trimethyltransferase SETD1: CB0940_11106; [histone H3]-lysine79 N-trimethyltransferase: CB0940_03229; [histone H4]-N-methyl-L-lysine20 N-methyltransferase: CB0940_08410; [histone H3]-lysine36 N-trimethyltransferase: CB0940_03419.
- Protein N6,N6-dimethyl-L-lysine <=> Protein N6,N6,N6-trimethyl-L-lysine. S-Adenosyl-L-methionine + Protein N6,N6-dimethyl-L-lysine <=> S-Adenosyl-L-homocysteine + Protein N6,N6,N6-trimethyl-L-lysine (R04867, EC 2.1.1.354, 2.1.1.355, 2.1.1.359, 2.1.1.360). Catalysed by [histone H3]-lysine4 N-trimethyltransferase ASH1L: CB0940_05501; [histone H3]-lysine9 N-trimethyltransferase SUV39H: CB0940_00773; [histone H3]-lysine4 N-trimethyltransferase SETD1: CB0940_11106; [histone H3]-lysine79 N-trimethyltransferase: CB0940_03229; [histone H3]-lysine36 N-trimethyltransferase: CB0940_03419.
- Glutaminyl-tRNA <=> L-Glutamyl-tRNA(Gln). Glutaminyl-tRNA + L-Glutamate + Orthophosphate + ADP <=> L-Glutamyl-tRNA(Gln) + L-Glutamine + ATP + H2O (R03905, EC 6.3.5.7). Catalysed by aspartyl-tRNA(Asn)/glutamyl-tRNA(Gln) amidotransferase subunit B: CB0940_10129.
- 3'-CMP <=> Cytidine. 3'-CMP + H2O <=> Cytidine + Orthophosphate (R02370, EC 3.1.3.6). Catalysed by 5'/3'-nucleotidase: CB0940_05374.
- 3-Hydroxyisovaleryl-CoA <=> 3-Methylcrotonyl-CoA. 3-Hydroxyisovaleryl-CoA <=> 3-Methylcrotonyl-CoA + H2O (R04137, EC 4.2.1.17). Catalysed by enoyl-CoA hydratase: CB0940_06042.
- Globoside <=> alpha-D-Galactosyl-(1->4)-beta-D-galactosyl-(1->4)-beta-D-glucosyl-(1<->1)-ceramide. alpha-D-Galactosyl-(1->4)-beta-D-galactosyl-(1->4)-beta-D-glucosyl-(1<->1)-ceramide + N-Acetyl-D-galactosamine <=> Globoside + H2O (R04184, EC 3.2.1.52). Catalysed by hexosaminidase: CB0940_10554.
- alpha-D-Galactosyl-(1->4)-beta-D-galactosyl-(1->4)-beta-D-glucosyl-(1<->1)-ceramide <=> Lactosylceramide. alpha-D-Galactosyl-(1->4)-beta-D-galactosyl-(1->4)-beta-D-glucosyl-(1<->1)-ceramide + H2O <=> D-Galactose + Lactosylceramide (R03618, EC 3.2.1.22). Catalysed by alpha-galactosidase: CB0940_03719, CB0940_06062, CB0940_06816, CB0940_12136.
- (2S,3S)-3-Hydroxy-2-methylbutanoyl-CoA <=> 2-Methylacetoacetyl-CoA. (2S,3S)-3-Hydroxy-2-methylbutanoyl-CoA + NAD+ <=> 2-Methylacetoacetyl-CoA + NADH + H+ (R04203, EC 1.1.1.35). Catalysed by 3-hydroxyacyl-CoA dehydrogenase: CB0940_05113.
- (2S,3S)-3-Hydroxy-2-methylbutanoyl-CoA <=> 2-Methylbut-2-enoyl-CoA. (2S,3S)-3-Hydroxy-2-methylbutanoyl-CoA <=> 2-Methylbut-2-enoyl-CoA + H2O (R04204, EC 4.2.1.17). Catalysed by enoyl-CoA hydratase: CB0940_06042.
- 2-Methylbut-2-enoyl-CoA <=> (S)-2-Methylbutanoyl-CoA. (S)-2-Methylbutanoyl-CoA + Acceptor <=> 2-Methylbut-2-enoyl-CoA + Reduced acceptor (R03172, EC 1.3.8.5, 1.3.8.7). Catalysed by acyl-CoA dehydrogenase: CB0940_05994, CB0940_06253, CB0940_07809, CB0940_09812; short-chain 2-methylacyl-CoA dehydrogenase: CB0940_11799.
- 2-Aminoethylphosphonate <=> CMP-2-aminoethylphosphonate. CTP + 2-Aminoethylphosphonate <=> Diphosphate + CMP-2-aminoethylphosphonate (R04247, EC 2.7.7.14). Catalysed by ethanolamine-phosphate cytidylyltransferase: CB0940_04874.
- CMP-2-aminoethylphosphonate <=> Diacylglyceryl-2-aminoethylphosphonate. CMP-2-aminoethylphosphonate + 1,2-Diacyl-sn-glycerol <=> CMP + Diacylglyceryl-2-aminoethylphosphonate (R04920, EC 2.7.8.1). Catalysed by ethanolaminephosphotransferase: CB0940_02245, CB0940_03860.
- trans-3-Hydroxy-L-proline <=> 1-Pyrroline-2-carboxylate. trans-3-Hydroxy-L-proline <=> 1-Pyrroline-2-carboxylate + H2O (R04374, EC 4.2.1.77). Catalysed by trans-L-3-hydroxyproline dehydratase: CB0940_08787.
- O-1-Alk-1-enyl-2-acyl-sn-glycero-3-phosphoethanolamine <=> 1-Alkenyl-2-acylglycerol. O-1-Alk-1-enyl-2-acyl-sn-glycero-3-phosphoethanolamine + CMP <=> 1-Alkenyl-2-acylglycerol + CDP-ethanolamine (R07384, EC 2.7.8.1). Catalysed by ethanolaminephosphotransferase: CB0940_02245, CB0940_03860.
- O-1-Alk-1-enyl-2-acyl-sn-glycero-3-phosphoethanolamine <=> 2-Acyl-1-(1-alkenyl)-sn-glycero-3-phosphate. O-1-Alk-1-enyl-2-acyl-sn-glycero-3-phosphoethanolamine + H2O <=> 2-Acyl-1-(1-alkenyl)-sn-glycero-3-phosphate + Ethanolamine (R07385, EC 3.1.4.4). Catalysed by phospholipase D1/2: CB0940_02850, CB0940_03610, CB0940_07919.
- N-Acetyl-D-galactosaminyl-(N-acetylneuraminyl)-D-galactosyl-D-glucosylceramide <=> GM3. N-Acetyl-D-galactosaminyl-(N-acetylneuraminyl)-D-galactosyl-D-glucosylceramide + H2O <=> GM3 + N-Acetyl-D-galactosamine (R04586, EC 3.2.1.52). Catalysed by hexosaminidase: CB0940_10554.
- 5-Hydroxyindoleacetaldehyde <=> 5-Hydroxyindoleacetate. 5-Hydroxyindoleacetaldehyde + NAD+ + H2O <=> 5-Hydroxyindoleacetate + H+ + NADH (R04903, EC 1.2.1.3). Catalysed by aldehyde dehydrogenase (NAD+): CB0940_00914, CB0940_05132, CB0940_06012, CB0940_06734, CB0940_07045, CB0940_07665, CB0940_09080, CB0940_09793.
- 5-Hydroxykynurenamine <=> 4,6-Dihydroxyquinoline. 5-Hydroxykynurenamine + H2O + Oxygen <=> 4,6-Dihydroxyquinoline + Ammonia + Hydrogen peroxide + H2O (R04908, EC 1.4.3.4). Catalysed by monoamine oxidase: CB0940_02431, CB0940_11680.
- 5-Hydroxykynurenamine <=> 5-Hydroxykynurenine. 5-Hydroxykynurenamine + CO2 <=> 5-Hydroxykynurenine (R04909, EC 4.1.1.28). Catalysed by aromatic-L-amino-acid/L-tryptophan decarboxylase: CB0940_08778.
- Se-Methyl-L-selenocysteine <=> Methaneselenol. Se-Methyl-L-selenocysteine + H2O <=> Pyruvate + Ammonia + Methaneselenol (R09366, EC 4.4.1.1). Catalysed by cystathionine gamma-lyase: CB0940_00617.
- L-Selenocysteine <=> L-Selenocystathionine. O-Phosphorylhomoserine + L-Selenocysteine <=> L-Selenocystathionine + Orthophosphate (R04944, EC 2.5.1.48). Catalysed by cystathionine gamma-synthase: CB0940_04460, CB0940_05601, CB0940_11996.
- L-Selenocystathionine <=> Selenohomocysteine. L-Selenocystathionine + H2O <=> Selenohomocysteine + Ammonia + Pyruvate (R04941, EC 4.4.1.13). Catalysed by cysteine-S-conjugate beta-lyase: CB0940_04035.
- Selenohomocysteine <=> L-Selenomethionine. Selenohomocysteine + 5-Methyltetrahydropteroyltri-L-glutamate <=> L-Selenomethionine + Tetrahydropteroyltri-L-glutamate (R09365, EC 2.1.1.14). Catalysed by 5-methyltetrahydropteroyltriglutamate--homocysteine methyltransferase: CB0940_04831.
- L-Selenomethionine <=> Methaneselenol. L-Selenomethionine + H2O <=> Methaneselenol + Ammonia + 2-Oxobutanoate (R04770, EC 4.4.1.1). Catalysed by cystathionine gamma-lyase: CB0940_00617.
- L-Selenomethionine <=> Selenomethionyl-tRNA(Met). ATP + L-Selenomethionine + tRNA(Met) <=> AMP + Diphosphate + Selenomethionyl-tRNA(Met) (R04773, EC 6.1.1.10). Catalysed by methionyl-tRNA synthetase: CB0940_04819, CB0940_11238.
- L-Selenocysteine <=> L-Selenocystathionine. O-Succinyl-L-homoserine + L-Selenocysteine <=> L-Selenocystathionine + Succinate (R04946, EC 2.5.1.48). Catalysed by cystathionine gamma-synthase: CB0940_04460, CB0940_05601, CB0940_11996.
- GA2 <=> Lactosylceramide. GA2 + H2O <=> Lactosylceramide + N-Acetyl-D-galactosamine (R03492, EC 3.2.1.52). Catalysed by hexosaminidase: CB0940_10554.
- Guanosine 3'-phosphate <=> Guanosine. Guanosine 3'-phosphate + H2O <=> Guanosine + Orthophosphate (R02148, EC 3.1.3.6). Catalysed by 5'/3'-nucleotidase: CB0940_05374.
- trans-3-Chloroacrylic acid <=> trans-3-Chloroallyl aldehyde. trans-3-Chloroallyl aldehyde + H2O <=> trans-3-Chloroacrylic acid + 2 H+ (R05237, EC 1.2.1.3). Catalysed by aldehyde dehydrogenase (NAD+): CB0940_00914, CB0940_05132, CB0940_06012, CB0940_06734, CB0940_07045, CB0940_07665, CB0940_09080, CB0940_09793.
- trans-3-Chloroallyl aldehyde <=> trans-3-Chloro-2-propene-1-ol. trans-3-Chloro-2-propene-1-ol + NAD+ <=> trans-3-Chloroallyl aldehyde + NADH + H+ (R05233, EC 1.1.1.1). Catalysed by S-(hydroxymethyl)glutathione dehydrogenase / alcohol dehydrogenase: CB0940_00414; alcohol dehydrogenase, propanol-preferring: CB0940_00286, CB0940_00597, CB0940_01479, CB0940_01584, CB0940_05532, CB0940_07266, CB0940_10382, CB0940_10769.
- cis-3-Chloroacrylic acid <=> cis-3-Chloroallyl aldehyde. cis-3-Chloroallyl aldehyde + H2O <=> cis-3-Chloroacrylic acid + 2 H+ (R05238, EC 1.2.1.3). Catalysed by aldehyde dehydrogenase (NAD+): CB0940_00914, CB0940_05132, CB0940_06012, CB0940_06734, CB0940_07045, CB0940_07665, CB0940_09080, CB0940_09793.
- cis-3-Chloroallyl aldehyde <=> cis-3-Chloro-2-propene-1-ol. cis-3-Chloro-2-propene-1-ol + NAD+ <=> cis-3-Chloroallyl aldehyde + NADH + H+ (R05234, EC 1.1.1.1). Catalysed by S-(hydroxymethyl)glutathione dehydrogenase / alcohol dehydrogenase: CB0940_00414; alcohol dehydrogenase, propanol-preferring: CB0940_00286, CB0940_00597, CB0940_01479, CB0940_01584, CB0940_05532, CB0940_07266, CB0940_10382, CB0940_10769.
- Chloroacetic acid <=> Chloroacetaldehyde. Chloroacetaldehyde + NAD+ + H2O <=> Chloroacetic acid + NADH + H+ (R05286, EC 1.2.1.3). Catalysed by aldehyde dehydrogenase (NAD+): CB0940_00914, CB0940_05132, CB0940_06012, CB0940_06734, CB0940_07045, CB0940_07665, CB0940_09080, CB0940_09793.
- 1-Phosphatidyl-1D-myo-inositol 3,5-bisphosphate <=> 1-Phosphatidyl-1D-myo-inositol 3-phosphate. ATP + 1-Phosphatidyl-1D-myo-inositol 3-phosphate <=> ADP + 1-Phosphatidyl-1D-myo-inositol 3,5-bisphosphate (R05802, EC 2.7.1.150). Catalysed by 1-phosphatidylinositol-3-phosphate 5-kinase: CB0940_00983.
- L-Allothreonine <=> Glycine. L-Allothreonine <=> Glycine + Acetaldehyde (R06171, EC 4.1.2.48). Catalysed by threonine aldolase: CB0940_01157, CB0940_03457.
- D-Sorbitol <=> L-Sorbose. D-Sorbitol + NADP+ <=> L-Sorbose + NADPH + H+ (R07346, EC 1.1.1.289). Catalysed by sorbose reductase: CB0940_10797, CB0940_11598.
- 1-(1-Alkenyl)-sn-glycero-3-phosphoethanolamine <=> O-1-Alk-1-enyl-2-acyl-sn-glycero-3-phosphoethanolamine. O-1-Alk-1-enyl-2-acyl-sn-glycero-3-phosphoethanolamine + H2O <=> 1-(1-Alkenyl)-sn-glycero-3-phosphoethanolamine + Carboxylate (R07379, EC 3.1.1.4). Catalysed by TAG lipase / steryl ester hydrolase / phospholipase A2 / LPA acyltransferase: CB0940_01903; cytosolic phospholipase A2: CB0940_03315.
- (R)-Lipoate <=> Lipoyl-AMP. ATP + (R)-Lipoate <=> Diphosphate + Lipoyl-AMP (R07770, EC 6.3.1.20). Catalysed by lipoate---protein ligase: CB0940_05230.
- Phosphatidylinositol-3,4,5-trisphosphate <=> 1-Phosphatidyl-1D-myo-inositol 3,4-bisphosphate. Phosphatidylinositol-3,4,5-trisphosphate + H2O <=> 1-Phosphatidyl-1D-myo-inositol 3,4-bisphosphate + Orthophosphate (R09827, EC 3.1.3.36). Catalysed by inositol polyphosphate 5-phosphatase INPP5B/F: CB0940_09179; synaptojanin: CB0940_11563.
- 1D-chiro-Inositol <=> 1-Keto-D-chiro-inositol. 1D-chiro-Inositol + NAD+ <=> 1-Keto-D-chiro-inositol + NADH + H+ (R09951, EC 1.1.1.369). Catalysed by myo-inositol 2-dehydrogenase / D-chiro-inositol 1-dehydrogenase: CB0940_01404, CB0940_01924, CB0940_02182.
- Linamarin <=> Acetone cyanohydrin. Linamarin + H2O <=> Acetone cyanohydrin + beta-D-Glucose (R10040, EC 3.2.1.21). Catalysed by beta-glucosidase: CB0940_11847; beta-glucosidase: CB0940_00187, CB0940_00267, CB0940_00780, CB0940_01642, CB0940_04539, CB0940_07822, CB0940_08946, CB0940_09408, CB0940_11200, CB0940_11367, CB0940_11870, CB0940_11902, CB0940_11934, CB0940_12106; beta-glucosidase: CB0940_02166.
- Nitroalkane <=> Nitrite. Nitroalkane + H2O + Oxygen <=> Aldehyde + Nitrite + Hydrogen peroxide (R10388, EC 1.7.3.1). Catalysed by nitroalkane oxidase: CB0940_06016, CB0940_08512.
- Nitroalkane <=> Nitrite. Nitroalkane + H2O + Oxygen <=> Ketone + Nitrite + Hydrogen peroxide (R10389, EC 1.7.3.1). Catalysed by nitroalkane oxidase: CB0940_06016, CB0940_08512.
- Propan-2-ol <=> Acetone. Propan-2-ol + NAD+ <=> Acetone + NADH + H+ (R10703, EC 1.1.1.-). Catalysed by alcohol dehydrogenase: CB0940_04032.
- L-Rhamnose <=> L-Rhamnono-1,4-lactone. L-Rhamnose + NADP+ <=> L-Rhamnono-1,4-lactone + NADPH + H+ (R10788, EC 1.1.1.377, 1.1.1.378). Catalysed by L-rhamnose 1-dehydrogenase: CB0940_06284, CB0940_11605.
- Very-long-chain (3R)-3-hydroxyacyl-CoA <=> Very-long-chain 3-oxoacyl-CoA. Very-long-chain (3R)-3-hydroxyacyl-CoA + NADP+ <=> Very-long-chain 3-oxoacyl-CoA + NADPH + H+ (R10826, EC 1.1.1.330). Catalysed by 17beta-estradiol 17-dehydrogenase / very-long-chain 3-oxoacyl-CoA reductase: CB0940_04273, CB0940_10193.
- Very-long-chain (3R)-3-hydroxyacyl-CoA <=> Very-long-chain trans-2,3-dehydroacyl-CoA. Very-long-chain (3R)-3-hydroxyacyl-CoA <=> Very-long-chain trans-2,3-dehydroacyl-CoA + H2O (R10827, EC 4.2.1.134). Catalysed by very-long-chain (3R)-3-hydroxyacyl-CoA dehydratase: CB0940_03377, CB0940_08875.
- L-Allothreonine <=> L-2-Amino-3-oxobutanoic acid. L-Allothreonine + NADP+ <=> L-2-Amino-3-oxobutanoic acid + NADPH + H+ (R10851, EC 1.1.1.381). Catalysed by 3-hydroxy acid dehydrogenase / malonic semialdehyde reductase: CB0940_07107.
- 1-Phosphatidyl-1D-myo-inositol 3,5-bisphosphate <=> 1-Phosphatidyl-1D-myo-inositol 5-phosphate. 1-Phosphatidyl-1D-myo-inositol 3,5-bisphosphate + H2O <=> 1-Phosphatidyl-1D-myo-inositol 5-phosphate + Orthophosphate (R10928, EC 3.1.3.95). Catalysed by myotubularin-related protein 6/7/8: CB0940_01610.
- (S)-2-Aminobutanoate <=> 2-Oxobutanoate. (S)-2-Aminobutanoate + 2-Oxoglutarate <=> 2-Oxobutanoate + L-Glutamate (R10991, EC 2.6.1.42). Catalysed by branched-chain amino acid aminotransferase: CB0940_01472, CB0940_04892, CB0940_11543, CB0940_11781.
- (S)-2-Aminobutanoate <=> gamma-L-Glutamyl-L-2-aminobutyrate. ATP + L-Glutamate + (S)-2-Aminobutanoate <=> ADP + Orthophosphate + gamma-L-Glutamyl-L-2-aminobutyrate (R10993, EC 6.3.2.2). Catalysed by glutamate---cysteine ligase catalytic subunit: CB0940_01088; glutamate---cysteine ligase regulatory subunit: CB0940_00470.
- gamma-L-Glutamyl-L-2-aminobutyrate <=> Ophthalmate. ATP + gamma-L-Glutamyl-L-2-aminobutyrate + Glycine <=> ADP + Orthophosphate + Ophthalmate (R10994, EC 6.3.2.3). Catalysed by glutathione synthase: CB0940_01569, CB0940_09277.
- L-Rhamnose <=> L-Rhamnono-1,4-lactone. L-Rhamnose + NAD+ <=> L-Rhamnono-1,4-lactone + NADH + H+ (R10995, EC 1.1.1.378). Catalysed by L-rhamnose 1-dehydrogenase: CB0940_06284, CB0940_11605.
- (R)-Lipoate <=> Enzyme N6-(lipoyl)lysine. ATP + (R)-Lipoate + [Lipoyl-carrier protein]-L-lysine <=> Protein N6-(lipoyl)lysine + AMP + Diphosphate (R11143, EC 6.3.1.20). Catalysed by lipoate---protein ligase: CB0940_05230.
- Isomaltose <=> D-Glucose. Isomaltose + H2O <=> alpha-D-Glucose + D-Glucose (R01718, EC 3.2.1.10). Catalysed by oligo-1,6-glucosidase: CB0940_07015, CB0940_08145, CB0940_11309.
- 1-Phosphatidyl-1D-myo-inositol 3,5-bisphosphate <=> 1-Phosphatidyl-1D-myo-inositol 3-phosphate. 1-Phosphatidyl-1D-myo-inositol 3,5-bisphosphate + H2O <=> 1-Phosphatidyl-1D-myo-inositol 3-phosphate + Orthophosphate (R12124, EC 3.1.3.-). Catalysed by phosphatidylinositol 3,5-bisphosphate 5-phosphatase: CB0940_07241.
- Polyprenol <=> Dolichol. Dolichol + NADP+ <=> Polyprenol + NADPH + H+ (R12299, EC 1.3.1.94). Catalysed by 3-oxo-5-alpha-steroid 4-dehydrogenase 3 / polyprenol reductase: CB0940_00678.
- Dolichal <=> ditrans,polycis-Polyprenal. Dolichal + NADP+ <=> ditrans,polycis-Polyprenal + NADPH + H+ (R13444, EC 1.3.1.94). Catalysed by 3-oxo-5-alpha-steroid 4-dehydrogenase 3 / polyprenol reductase: CB0940_00678.
- (R)-Lipoate <=> Lipoylprotein. ATP + (R)-Lipoate + Glycine cleavage system H <=> Lipoylprotein + AMP + Diphosphate (R12433, EC 6.3.1.20). Catalysed by lipoate---protein ligase: CB0940_05230.
- Dihydrolipoate <=> Dihydrolipoyl-AMP. ATP + Dihydrolipoate <=> Dihydrolipoyl-AMP + Diphosphate (R12434). Catalysed by lipoate---protein ligase: CB0940_05230.
- C22972 <=> C22966 + Hexadecanoic acid. C22972 + H2O <=> C22966 + Hexadecanoic acid (R12687, EC 3.-.-.-). Catalysed by GPI inositol-deacylase: CB0940_03500.
- C22966 <=> C22967. C22966 + H2O <=> C22967 + Unsaturated fatty acid (R13395, EC 3.1.1.-). Catalysed by post-GPI attachment to proteins factor 3: CB0940_06656.
- Daidzin <=> Daidzein. Daidzin + H2O <=> Daidzein + beta-D-Glucose (R13051, EC 3.2.1.21). Catalysed by beta-glucosidase: CB0940_00187, CB0940_00267, CB0940_00780, CB0940_01642, CB0940_04539, CB0940_07822, CB0940_08946, CB0940_09408, CB0940_11200, CB0940_11367, CB0940_11870, CB0940_11902, CB0940_11934, CB0940_12106; beta-glucosidase: CB0940_02166.
- beta-D-Fructose 2,6-bisphosphate <=> D-Fructose 6-phosphate. ATP + D-Fructose 6-phosphate <=> ADP + beta-D-Fructose 2,6-bisphosphate (R13202, EC 2.7.1.105). Catalysed by 6-phosphofructo-2-kinase: CB0940_02659.
- (GlcN)1 (Man)4 (EtN)1 (P)1 (protein)1 (Cer)1 (Ino-P)1 <=> (GlcN)1 (Man)5 (EtN)1 (P)1 (protein)1 (Cer)1 (Ino-P)1. GDP-D-mannose + G13356 <=> GDP + G13357 (R13393, EC 2.4.1.-). Catalysed by alpha1,3-mannosyltransferase: CB0940_03378.
- Acyl-[acyl-carrier protein] + Malonyl-[acyl-carrier protein] <=> 3-Oxoacyl-[acyl-carrier protein] + CO2 + Acyl-carrier protein (R02768, EC 2.3.1.179). Catalysed by 3-oxoacyl-[acyl-carrier-protein] synthase II: CB0940_08472.

## Other genes on the map
- CB0940_07192: Cytochrome b-c1 complex subunit Rieske, mitochondrial [K00411; EC 7.1.1.8]
- CB0940_11317: Cytochrome c1, heme protein, mitochondrial [K00413]
- CB0940_03324: Cytochrome b-c1 complex subunit 2, mitochondrial [K00415]
- CB0940_08976: Cytochrome b-c1 complex subunit 6 [K00416]
- CB0940_04938: Cytochrome b-c1 complex subunit 7 [K00417]
- CB0940_00463: Cytochrome b-c1 complex subunit 8 [K00418]
- CB0940_06971: Cytochrome b-c1 complex subunit 8 [K00418]
- CB0940_10809: hypothetical protein [K00419]
- CB0940_04220: Acyl-CoA desaturase [K00507; EC 1.14.19.1]
- CB0940_04644: Plasma membrane ATPase [K01535; EC 7.1.2.1]
- CB0940_01365: ATP synthase subunit 4, mitochondrial [K02127]
- CB0940_08972: ATP synthase subunit 9, mitochondrial [K02128]
- CB0940_00491: ATP synthase subunit alpha, mitochondrial [K02132]
- CB0940_03408: ATP synthase subunit beta, mitochondrial [K02133; EC 7.1.2.2]
- CB0940_00708: ATP synthase subunit delta, mitochondrial [K02134]
- CB0940_03325: hypothetical protein [K02135]
- CB0940_04202: ATP synthase subunit gamma, mitochondrial [K02136]
- CB0940_00278: ATP synthase subunit d, mitochondrial [K02138]
- CB0940_07076: ATP synthase subunit f, mitochondrial [K02139]
- CB0940_11603: hypothetical protein [K02140]
- CB0940_06644: hypothetical protein [K02141]
- CB0940_03966: hypothetical protein [K02143]
- CB0940_00213: V-type proton ATPase subunit H [K02144]
- CB0940_09515: V-type ATP synthase alpha chain [K02145; EC 7.1.2.2]
- CB0940_07623: V-type proton ATPase subunit d [K02146]
- CB0940_00931: V-type proton ATPase subunit B [K02147]
- CB0940_00375: V-type proton ATPase subunit C [K02148]
- CB0940_07208: V-type proton ATPase subunit D [K02149]
- CB0940_01118: V-type proton ATPase subunit E [K02150]
- CB0940_04147: V-type proton ATPase subunit F [K02151]
- CB0940_03889: V-type proton ATPase subunit e [K02153]
- CB0940_08284: V-type proton ATPase subunit a [K02154]
- CB0940_00413: V-type proton ATPase 16 kDa proteolipid subunit [K02155]
- CB0940_06431: V-type proton ATPase 16 kDa proteolipid subunit [K02155]
- CB0940_00539: Cytochrome c oxidase assembly protein [K02258]
- CB0940_00065: hypothetical protein [K02260]
- CB0940_03449: Cytochrome c oxidase polypeptide 5, mitochondrial [K02263]
- CB0940_09082: Cytochrome c oxidase subunit 6, mitochondrial [K02264]
- CB0940_07589: Cytochrome c oxidase subunit 4, mitochondrial [K02265]
- CB0940_05424: Cytochrome c oxidase subunit 6A, mitochondrial [K02266]
- CB0940_11724: hypothetical protein [K02269]
- CB0940_06117: Glucosamine-6-phosphate isomerase 2 [K02564; EC 3.5.99.6]
- CB0940_07021: putative V-type proton ATPase 20 kDa proteolipid subunit [K03661]
- CB0940_02858: External alternative NADH-ubiquinone oxidoreductase, mitochondrial [K03885; EC 1.6.5.9]
- CB0940_07036: External alternative NAD(P)H-ubiquinone oxidoreductase B1, mitochondrial [K03885; EC 1.6.5.9]
- CB0940_10887: putative NADH dehydrogenase [K03885; EC 1.6.5.9]
- CB0940_11314: External alternative NAD(P)H-ubiquinone oxidoreductase B3, mitochondrial [K03885; EC 1.6.5.9]
- CB0940_07077: NADH-ubiquinone oxidoreductase 21 kDa subunit, mitochondrial [K03937]
- CB0940_01043: hypothetical protein [K03938]
- CB0940_06472: Lactobacillus shifted protein [K03939]
- CB0940_00927: NADH-ubiquinone oxidoreductase [K03946]
- CB0940_03897: NADH-ubiquinone oxidoreductase [K03949]
- CB0940_09381: NADH-ubiquinone oxidoreductase [K03950]
- CB0940_03313: NADH-ubiquinone oxidoreductase [K03952]
- CB0940_09571: NADH-ubiquinone oxidoreductase 40 kDa subunit, mitochondrial [K03953]
- CB0940_10052: Acyl carrier protein, mitochondrial [K03955]
- CB0940_09537: hypothetical protein [K03959]
- CB0940_00868: NADH dehydrogenase [ubiquinone] 1 beta subcomplex subunit 7 [K03963]
- CB0940_11610: hypothetical protein [K03964]
- CB0940_05359: NADH dehydrogenase [ubiquinone] 1 beta subcomplex subunit 9 [K03965]
- CB0940_09558: GPI transamidase component GAA1 [K05289]
- CB0940_11892: GPI-anchor transamidase [K05290]
- CB0940_01687: GPI transamidase component PIG-S [K05291]
- CB0940_01089: GPI transamidase component GPI16 [K05292]
- CB0940_01639: Phosphatidylinositol glycan anchor biosynthesis class U protein [K05293]
- CB0940_01079: Mannan polymerase complexes subunit MNN9 [K05529; EC 2.4.1.232]
- CB0940_00411: putative alpha-1,6-mannosyltransferase MNN10 [K05531; EC 2.4.1.-]
- CB0940_00312: putative alpha-1,2-galactosyltransferase [K05532; EC 2.4.1.-]
- CB0940_06770: Mannan polymerase II complex ANP1 subunit [K05533; EC 2.4.1.-]
- CB0940_00940: Cytochrome c [K08738]
- CB0940_02620: Delta(12) fatty acid desaturase [K10256; EC 1.14.19.6, 1.14.19.22]
- CB0940_05787: NADH dehydrogenase [ubiquinone] 1 alpha subcomplex subunit 13 [K11353]
- CB0940_01976: Fructose-2,6-bisphosphatase [K19029; EC 2.7.1.105, 3.1.3.46]
- CB0940_03068: putative 6-phosphofructo-2-kinase/fructose-2,6-bisphosphatase [K19030; EC 2.7.1.105, 3.1.3.46]
- CB0940_05267: Acyl-coenzyme A:6-aminopenicillanic-acid-acyltransferase 40 kDa form [K19200]
- CB0940_11086: hypothetical protein [K21830; EC 3.1.3.75]
- CB0940_11393: Delta(12) fatty acid desaturase [K22993; EC 1.14.19.6, 1.14.19.-]
- CB0940_05393: Glycerol uptake protein 1 [K25162]
- CB0940_05329: Protein CWH43 [K27881]

## Modules complete in this genome
- Valine/isoleucine biosynthesis, pyruvate => valine / 2-oxobutanoate => isoleucine (M00019)
- Serine biosynthesis, glycerate-3P => serine (M00020)
- Shikimate pathway, phosphoenolpyruvate + erythrose-4P => chorismate (M00022)
- Tryptophan biosynthesis, chorismate => tryptophan (M00023)
- Phenylalanine biosynthesis, chorismate => phenylpyruvate => phenylalanine (M00024)
- Tyrosine biosynthesis, chorismate => HPP => tyrosine (M00025)
- GABA (gamma-Aminobutyrate) shunt (M00027)
- C10-C20 isoprenoid biosynthesis, non-plant eukaryotes (M00367)
- Histidine biosynthesis, PRPP => histidine (M00026)
- Ornithine biosynthesis, glutamate => ornithine (M00028)
- Lysine biosynthesis, AAA pathway, 2-oxoglutarate => 2-aminoadipate => lysine (M00030)
- Ubiquinone biosynthesis, eukaryotes, 4-hydroxybenzoate + polyprenyl-PP => ubiquinone (M00128)
- Adenine ribonucleotide biosynthesis, IMP => ADP,ATP (M00049)
- Guanine ribonucleotide biosynthesis, IMP => GDP,GTP (M00050)
- Pyrimidine ribonucleotide biosynthesis, UMP => UDP/UTP,CDP/CTP (M00052)
- Polyamine biosynthesis, arginine => ornithine => putrescine (M00134)
- Formaldehyde assimilation, xylulose monophosphate pathway (M00344)
- Deoxyribonucleotide biosynthesis, ADP/GDP/CDP/UDP => dATP/dGTP/dCTP/dUTP (M00053)
- Methionine salvage pathway (M00034)
- Leucine degradation, leucine => acetoacetate + acetyl-CoA (M00036)
- beta-Oxidation, acyl-CoA synthesis (M00086)
- C1-unit interconversion, eukaryotes (M00141)
- Cysteine biosynthesis, homocysteine + serine => cysteine (M00338)
- Tyrosine degradation, tyrosine => homogentisate (M00044)
- NADH dehydrogenase (ubiquinone) Fe-S protein/flavoprotein complex, mitochondria (M00143)
- Succinate dehydrogenase (ubiquinone) (M00148)
- Citrate cycle, first carbon oxidation, oxaloacetate => 2-oxoglutarate (M00010)
- Citrate cycle, second carbon oxidation, 2-oxoglutarate => oxaloacetate (M00011)
- Glyoxylate cycle (M00012)
- Glycolysis, core module involving three-carbon compounds (M00002)
- Gluconeogenesis, oxaloacetate => fructose-6P (M00003)
- Pentose phosphate pathway (Pentose phosphate cycle) (M00004)
- PRPP biosynthesis, ribose-5P => PRPP (M00005)
- Lysine biosynthesis, 2-oxoglutarate => 2-oxoadipate (M00433)
- Pentose phosphate pathway, oxidative phase, glucose-6P => ribulose-5P (M00006)
- Glycolysis (Embden-Meyerhof pathway), glucose => pyruvate (M00001)
- Glutathione biosynthesis, glutamate => glutathione (M00118)
- Fatty acid elongation in endoplasmic reticulum (M00415)
- Pentose phosphate pathway, non-oxidative phase, fructose-6P => ribose-5P (M00007)
- Citrate cycle (TCA cycle, Krebs cycle) (M00009)
- Ergocalciferol biosynthesis, FPP => ergosterol/ergocalciferol (M00102)
- Malonate semialdehyde pathway, propanoyl-CoA => acetyl-CoA (M00013)
- Proline biosynthesis, glutamate => proline (M00015)
- Methionine biosynthesis, aspartate => homoserine => methionine (M00017)
- Biotin biosynthesis, pimeloyl-ACP/CoA => biotin (M00123)
- C5 isoprenoid biosynthesis, mevalonate pathway (M00095)
- Lycopene biosynthesis, geranylgeranyl-PP => lycopene (M00097)
- Acylglycerol degradation (M00098)
- Sphingosine biosynthesis (M00099)
- Sphingosine degradation (M00100)
- Assimilatory sulfate reduction, sulfate => H2S (M00176)
- UDP-Glc biosynthesis, Glc => UDP-Glc (M00549)
- Glycine cleavage system (M00621)
- Galactose degradation, Leloir pathway, galactose => alpha-D-glucose-1P (M00632)
- Assimilatory nitrate reduction, nitrate => ammonia (M00531)
- UDP-Gal biosynthesis, Gal => UDP-Gal (M00554)
- N-glycosylation by oligosaccharyltransferase (M00072)
- N-glycan precursor trimming (M00073)
- Isoleucine biosynthesis, threonine => 2-oxobutanoate => isoleucine (M00570)
- Leucine biosynthesis, 2-oxoisovalerate => 2-oxoisocaproate (M00432)
- Pectin degradation (M00081)
- Fatty acid biosynthesis, initiation (M00082)
- Fatty acid biosynthesis, elongation (M00083)
- Pyruvate oxidation, pyruvate => acetyl-CoA (M00307)
- beta-Oxidation (M00087)
- Triacylglycerol biosynthesis (M00089)
- Phosphatidylcholine (PC) biosynthesis, PE => PC (M00091)
- Phosphatidylethanolamine (PE) biosynthesis, ethanolamine => PE (M00092)
- Phosphatidylethanolamine (PE) biosynthesis, PA => PS => PE (M00093)
- Ceramide biosynthesis (M00094)
- Heme biosynthesis, animals and fungi, glycine => heme (M00868)
- Arginine biosynthesis, ornithine => arginine (M00844)
- Glycogen degradation, glycogen => glucose-6P (M00855)
- Glycogen biosynthesis, glucose-1P => glycogen/starch (M00854)
- UDP-GlcNAc biosynthesis, eukaryotes, Fru-6P => UDP-GlcNAc (M00892)
- Pyrimidine deoxyribonucleotide biosynthesis, UDP => dTTP (M00938)
- Guanine ribonucleotide degradation, GMP => Urate (M00959)
- Pantothenate biosynthesis, 2-oxoisovalerate/spermine => pantothenate (M00913)
- Adenine ribonucleotide degradation, AMP => Urate (M00958)
- Pyridoxal phosphate biosynthesis, R5P + glyceraldehyde-3P + glutamine => pyridoxal-P (M00916)
- Thiamine biosynthesis, pyridoxal-5P => TMP/thiamine/TPP (M00898)
- Ergothioneine biosynthesis, fungi, histidine => ergothioneine (M01061)
- Ferricrocin biosynthesis, ornithine => ferricrocin (M01070)
- UDP-Galf biosynthesis, UDP-Glc => UDP-Galf (M01004)
- GDP-Man biosynthesis, Man => GDP-Man (M01015)
- GDP-Man biosynthesis, Fru-6P => GDP-Man (M01000)
- Neurosporaxanthin biosynthesis, fungi, lycopene => neurosporaxanthin (M01042)

## Related pathways
- Glycolysis / Gluconeogenesis; Citrate cycle (TCA cycle); Pentose phosphate pathway; Pentose and glucuronate interconversions; Fructose and mannose metabolism; Galactose metabolism; Ascorbate and aldarate metabolism; Fatty acid biosynthesis; Fatty acid elongation; Fatty acid degradation; Steroid biosynthesis; Ubiquinone and other terpenoid-quinone biosynthesis; Oxidative phosphorylation; Arginine biosynthesis; Purine metabolism; Caffeine metabolism; Pyrimidine metabolism; Alanine, aspartate and glutamate metabolism; Aflatoxin biosynthesis; Glycine, serine and threonine metabolism; Monobactam biosynthesis; Cysteine and methionine metabolism; Valine, leucine and isoleucine degradation; Valine, leucine and isoleucine biosynthesis; Lysine biosynthesis; Lysine degradation; Penicillin and cephalosporin biosynthesis; Arginine and proline metabolism; Carbapenem biosynthesis; Histidine metabolism; Tyrosine metabolism; Phenylalanine metabolism; Tryptophan metabolism; Phenylalanine, tyrosine and tryptophan biosynthesis; beta-Alanine metabolism; Taurine and hypotaurine metabolism; Phosphonate and phosphinate metabolism; Selenocompound metabolism; Cyanoamino acid metabolism; D-Amino acid metabolism; Glutathione metabolism; Starch and sucrose metabolism; N-Glycan biosynthesis; Other glycan degradation; Various types of N-glycan biosynthesis; Other types of O-glycan biosynthesis; Mannose type O-glycan biosynthesis; Amino sugar and nucleotide sugar metabolism; Glycosaminoglycan degradation; Glycerolipid metabolism; Inositol phosphate metabolism; Glycosylphosphatidylinositol (GPI)-anchor biosynthesis; Glycerophospholipid metabolism; Ether lipid metabolism; Arachidonic acid metabolism; alpha-Linolenic acid metabolism; Sphingolipid metabolism; Glycosphingolipid biosynthesis - globo and isoglobo series; Pyruvate metabolism; Glyoxylate and dicarboxylate metabolism; Propanoate metabolism; Butanoate metabolism; C5-Branched dibasic acid metabolism; One carbon pool by folate; Methane metabolism; Thiamine metabolism; Riboflavin metabolism; Vitamin B6 metabolism; Nicotinate and nicotinamide metabolism; Pantothenate and CoA biosynthesis; Biotin metabolism; Lipoic acid metabolism; Folate biosynthesis; Atrazine degradation; Porphyrin metabolism; Terpenoid backbone biosynthesis; Indole alkaloid biosynthesis; Diterpenoid biosynthesis; Carotenoid biosynthesis; Sesquiterpenoid and triterpenoid biosynthesis; Nitrogen metabolism; Sulfur metabolism; Biosynthesis of various plant secondary metabolites; Biosynthesis of unsaturated fatty acids
